Path2Models BMID000000140264: Zeatin biosynthesis
Organism: Escherichia coli O1:K1 / APEC
1 reaction and 1 gene.
The model assigns no subsystems; reactions are grouped by the KEGG pathway of their KEGG reaction, so a group may be only a fragment of its pathway. Arrows are two-way because the pipeline did not curate directions.

- Dimethylallyl diphosphate + polynucleotide ⇌ diphosphate(3-) + tRNA containing 6-isopentenyladenosine in the intracellular. delta2-isopentenyl-diphosphate:tRNA isopentenyltransferase (EC 2.5.1.75, 2.5.1.8), encoded by APECO1_2220.